Mada106 (Talon-Jost/SynCom): ceramide degradation by alpha-oxidation
Organism: an organism or community that the file does not name
56 reactions and 16 genes.

1. 2,5-dioxopentanoate:NADP+ 5-oxidoreductase, EC 1.2.1.26
   H2O + NADP + 2,5-Dioxopentanoate ⇌ 2 H+ + 2-Oxoglutarate + NADPH  (cytosol)
   Genes: gnl_DSMZ_unitig_0_quiver_consensus_1021411_1022826 or gnl_DSMZ_unitig_0_quiver_consensus_1032980_1034398 or gnl_DSMZ_unitig_0_quiver_consensus_1567961_1566486 or gnl_DSMZ_unitig_0_quiver_consensus_2459018_2457528 or gnl_DSMZ_unitig_0_quiver_consensus_2879809_2881311 or gnl_DSMZ_unitig_0_quiver_consensus_3071914_3070475 or gnl_DSMZ_unitig_0_quiver_consensus_3193510_3192083

2. Acetaldehyde:NAD+ oxidoreductase, EC 1.2.1.5
   H2O + NAD + Acetaldehyde → 2 H+ + NADH + Acetate  (cytosol)
   Genes: gnl_DSMZ_unitig_0_quiver_consensus_1021363_1022832 or gnl_DSMZ_unitig_0_quiver_consensus_1032980_1034398 or gnl_DSMZ_unitig_0_quiver_consensus_1567961_1566486 or gnl_DSMZ_unitig_0_quiver_consensus_2459042_2457567 or gnl_DSMZ_unitig_0_quiver_consensus_2879809_2881311 or gnl_DSMZ_unitig_0_quiver_consensus_3071914_3070475

3. 3-aminopropanal:NAD+ oxidoreductase, EC 1.2.1.19, 1.5.1.35
   2 H+ + NADH + beta-Alanine ⇌ H2O + NAD + 3-Aminopropanal  (cytosol)
   Genes: gnl_DSMZ_unitig_0_quiver_consensus_1021417_1022817 or gnl_DSMZ_unitig_0_quiver_consensus_1032980_1034398 or gnl_DSMZ_unitig_0_quiver_consensus_1567961_1566486 or gnl_DSMZ_unitig_0_quiver_consensus_2459042_2457567 or gnl_DSMZ_unitig_0_quiver_consensus_2879809_2881311 or gnl_DSMZ_unitig_0_quiver_consensus_3071914_3070475

4. Butanoate:CoA ligase (AMP-forming), EC 6.2.1.3
   ATP + CoA + Butyrate → PPi + H+ + AMP + Butyryl-CoA  (cytosol)
   Genes: gnl_DSMZ_unitig_0_quiver_consensus_1199479_1197977 or gnl_DSMZ_unitig_0_quiver_consensus_1282971_1281625 or gnl_DSMZ_unitig_0_quiver_consensus_502272_503708 or gnl_DSMZ_unitig_0_quiver_consensus_905766_904294

5. Palmitate:CoA ligase (AMP-forming), EC 6.2.1.3
   ATP + CoA + Palmitate → PPi + H+ + AMP + Palmitoyl-CoA  (cytosol)
   Genes: gnl_DSMZ_unitig_0_quiver_consensus_1199479_1197977 or gnl_DSMZ_unitig_0_quiver_consensus_1282971_1281625 or gnl_DSMZ_unitig_0_quiver_consensus_502272_503708 or gnl_DSMZ_unitig_0_quiver_consensus_905766_904294

6. D-Glyceraldehyde:NAD+ oxidoreductase, EC 1.2.1.3, 1.1.1.70
   H2O + NAD + D-Glyceraldehyde → 2 H+ + NADH + Glycerate  (cytosol)
   Genes: gnl_DSMZ_unitig_0_quiver_consensus_1021411_1022826 or gnl_DSMZ_unitig_0_quiver_consensus_1032980_1034398 or gnl_DSMZ_unitig_0_quiver_consensus_1567961_1566486 or gnl_DSMZ_unitig_0_quiver_consensus_2879809_2881311 or gnl_DSMZ_unitig_0_quiver_consensus_3071914_3070475

7. 4-Aminobutyraldehyde:NAD+ oxidoreductase, EC 1.2.1.3, 1.1.1.70
   H2O + NADP + 4-Aminobutanal → 2 H+ + NADPH + GABA  (cytosol)
   Genes: gnl_DSMZ_unitig_0_quiver_consensus_1021411_1022826 or gnl_DSMZ_unitig_0_quiver_consensus_1032980_1034398 or gnl_DSMZ_unitig_0_quiver_consensus_1567961_1566486 or gnl_DSMZ_unitig_0_quiver_consensus_2879809_2881311 or gnl_DSMZ_unitig_0_quiver_consensus_3071914_3070475

8. 4-aminobutanal:NAD+ 1-oxidoreductase, EC 1.2.1.19, 1.5.1.35
   H2O + NAD + 4-Aminobutanal → 2 H+ + NADH + GABA  (cytosol)
   Genes: gnl_DSMZ_unitig_0_quiver_consensus_1021417_1022817 or gnl_DSMZ_unitig_0_quiver_consensus_1032980_1034398 or gnl_DSMZ_unitig_0_quiver_consensus_1567961_1566486 or gnl_DSMZ_unitig_0_quiver_consensus_2879809_2881311 or gnl_DSMZ_unitig_0_quiver_consensus_3071914_3070475

9. Indole-3-acetaldehyde:NAD+ oxidoreductase, EC 1.2.1.3, 1.1.1.70
   H2O + NAD + Indoleacetaldehyde ⇌ 2 H+ + NADH + Indoleacetate  (cytosol)
   Genes: gnl_DSMZ_unitig_0_quiver_consensus_1021411_1022826 or gnl_DSMZ_unitig_0_quiver_consensus_1032980_1034398 or gnl_DSMZ_unitig_0_quiver_consensus_1567961_1566486 or gnl_DSMZ_unitig_0_quiver_consensus_2879809_2881311 or gnl_DSMZ_unitig_0_quiver_consensus_3071914_3070475

10. 2-Propyn-1-al:NAD+ oxidoreductase, EC 1.2.1.3, 1.1.1.70
   H2O + NAD + 2-Propyn-1-al ⇌ 2 H+ + NADH + Propynoate  (cytosol)
   Genes: gnl_DSMZ_unitig_0_quiver_consensus_1021411_1022826 or gnl_DSMZ_unitig_0_quiver_consensus_1032980_1034398 or gnl_DSMZ_unitig_0_quiver_consensus_1567961_1566486 or gnl_DSMZ_unitig_0_quiver_consensus_2879809_2881311 or gnl_DSMZ_unitig_0_quiver_consensus_3071914_3070475

11. D-Glucuronolactone:NAD+ oxidoreductase, EC 1.2.1.3, 1.1.1.70
   2 H2O + NAD + Glucurone → 3 H+ + NADH + D-Glucarate  (cytosol)
   Genes: gnl_DSMZ_unitig_0_quiver_consensus_1021411_1022826 or gnl_DSMZ_unitig_0_quiver_consensus_1032980_1034398 or gnl_DSMZ_unitig_0_quiver_consensus_1567961_1566486 or gnl_DSMZ_unitig_0_quiver_consensus_2879809_2881311 or gnl_DSMZ_unitig_0_quiver_consensus_3071914_3070475

12. 4-Trimethylammoniobutanal:NAD+ 1-oxidoreductase, EC 1.2.1.47
   H2O + NAD + 4-Trimethylammoniobutanal ⇌ 2 H+ + NADH + gamma-butyrobetaine  (cytosol)
   Genes: gnl_DSMZ_unitig_0_quiver_consensus_1021411_1022826 or gnl_DSMZ_unitig_0_quiver_consensus_1032977_1034404 or gnl_DSMZ_unitig_0_quiver_consensus_1567967_1566525 or gnl_DSMZ_unitig_0_quiver_consensus_2459018_2457528 or gnl_DSMZ_unitig_0_quiver_consensus_2879809_2881311 or gnl_DSMZ_unitig_0_quiver_consensus_3071914_3070475 or gnl_DSMZ_unitig_0_quiver_consensus_3193510_3192083

13. 3,4-Dihydroxyphenylacetaldehyde:NAD+ oxidoreductase, EC 1.2.1.29
   H2O + NAD + Protocatechuatealdehyde ⇌ 2 H+ + NADH + Homoprotocatechuate  (cytosol)
   Genes: gnl_DSMZ_unitig_0_quiver_consensus_1021363_1022832 or gnl_DSMZ_unitig_0_quiver_consensus_1032980_1034398 or gnl_DSMZ_unitig_0_quiver_consensus_1567961_1566486 or gnl_DSMZ_unitig_0_quiver_consensus_2459042_2457567 or gnl_DSMZ_unitig_0_quiver_consensus_2879809_2881311 or gnl_DSMZ_unitig_0_quiver_consensus_3071914_3070475

14. (S)-Methylmalonate semialdehyde:NAD+ oxidoreductase, EC 1.2.1.3, 1.1.1.70
   H2O + NAD + 3-Oxo-2-methylpropanoate ⇌ 2 H+ + NADH + Methylmalonate  (cytosol)
   Genes: gnl_DSMZ_unitig_0_quiver_consensus_1021411_1022826 or gnl_DSMZ_unitig_0_quiver_consensus_1032980_1034398 or gnl_DSMZ_unitig_0_quiver_consensus_1567961_1566486 or gnl_DSMZ_unitig_0_quiver_consensus_2879809_2881311 or gnl_DSMZ_unitig_0_quiver_consensus_3071914_3070475

15. Imidazole acetaldehyde:NAD+ oxidoreductase, EC 1.2.1.3, 1.1.1.70
   H2O + NAD + Imidazole acetaldehyde ⇌ 2 H+ + NADH + 4-Imidazoleacetate  (cytosol)
   Genes: gnl_DSMZ_unitig_0_quiver_consensus_1021411_1022826 or gnl_DSMZ_unitig_0_quiver_consensus_1032980_1034398 or gnl_DSMZ_unitig_0_quiver_consensus_1567961_1566486 or gnl_DSMZ_unitig_0_quiver_consensus_2879809_2881311 or gnl_DSMZ_unitig_0_quiver_consensus_3071914_3070475

16. 3alpha,7alpha-Dihydroxy-5beta-cholestan-26-al:NAD+ oxidoreductase, EC 1.2.1.3, 1.1.1.70
   H2O + NAD + 3alpha,7alpha-Dihydroxy-5beta-cholestan-26-al ⇌ 2 H+ + NADH + 3alpha,7alpha-Dihydroxy-5beta-cholestanate  (cytosol)
   Genes: gnl_DSMZ_unitig_0_quiver_consensus_1021411_1022826 or gnl_DSMZ_unitig_0_quiver_consensus_1032980_1034398 or gnl_DSMZ_unitig_0_quiver_consensus_1567961_1566486 or gnl_DSMZ_unitig_0_quiver_consensus_2879809_2881311 or gnl_DSMZ_unitig_0_quiver_consensus_3071914_3070475

17. 3,4-Dihydroxymandelaldehyde:NAD+ oxidoreductase, EC 1.2.1.5
   H2O + NAD + 3,4-Dihydroxymandelaldehyde ⇌ 2 H+ + NADH + Dihydroxymandelic acid  (cytosol)
   Genes: gnl_DSMZ_unitig_0_quiver_consensus_1021363_1022832 or gnl_DSMZ_unitig_0_quiver_consensus_1032980_1034398 or gnl_DSMZ_unitig_0_quiver_consensus_1567961_1566486 or gnl_DSMZ_unitig_0_quiver_consensus_2459042_2457567 or gnl_DSMZ_unitig_0_quiver_consensus_2879809_2881311 or gnl_DSMZ_unitig_0_quiver_consensus_3071914_3070475

18. 3-Methoxy-4-hydroxyphenylglycolaldehyde:NAD+ oxidoreductase, EC 1.2.1.5
   H2O + NAD + 3-Methoxy-4-hydroxyphenylglycolaldehyde ⇌ 2 H+ + NADH + Vanillylmandelic acid  (cytosol)
   Genes: gnl_DSMZ_unitig_0_quiver_consensus_1021363_1022832 or gnl_DSMZ_unitig_0_quiver_consensus_1032980_1034398 or gnl_DSMZ_unitig_0_quiver_consensus_1567961_1566486 or gnl_DSMZ_unitig_0_quiver_consensus_2459042_2457567 or gnl_DSMZ_unitig_0_quiver_consensus_2879809_2881311 or gnl_DSMZ_unitig_0_quiver_consensus_3071914_3070475

19. 5-Hydroxyindoleacetaldehyde:NAD+ oxidoreductase, EC 1.2.1.3, 1.1.1.70
   H2O + NAD + 5-Hydroxyindoleacetaldehyde ⇌ 2 H+ + NADH + 5-Hydroxyindoleacetate  (cytosol)
   Genes: gnl_DSMZ_unitig_0_quiver_consensus_1021411_1022826 or gnl_DSMZ_unitig_0_quiver_consensus_1032980_1034398 or gnl_DSMZ_unitig_0_quiver_consensus_1567961_1566486 or gnl_DSMZ_unitig_0_quiver_consensus_2879809_2881311 or gnl_DSMZ_unitig_0_quiver_consensus_3071914_3070475

20. N4-Acetylaminobutanal:NAD+ oxidoreductase, EC 1.2.1.3, 1.1.1.70
   H2O + NAD + N4-Acetylaminobutanal ⇌ 2 H+ + NADH + 4-Acetamidobutanoate  (cytosol)
   Genes: gnl_DSMZ_unitig_0_quiver_consensus_1021411_1022826 or gnl_DSMZ_unitig_0_quiver_consensus_1032980_1034398 or gnl_DSMZ_unitig_0_quiver_consensus_1567961_1566486 or gnl_DSMZ_unitig_0_quiver_consensus_2879809_2881311 or gnl_DSMZ_unitig_0_quiver_consensus_3071914_3070475

21. Chloroacetaldehyde:NAD+ oxidoreductase, EC 1.2.1.3, 1.1.1.70
   H2O + NAD + 2-Chloroethanal ⇌ 2 H+ + NADH + Chloroacetic acid  (cytosol)
   Genes: gnl_DSMZ_unitig_0_quiver_consensus_1021411_1022826 or gnl_DSMZ_unitig_0_quiver_consensus_1032980_1034398 or gnl_DSMZ_unitig_0_quiver_consensus_1567961_1566486 or gnl_DSMZ_unitig_0_quiver_consensus_2879809_2881311 or gnl_DSMZ_unitig_0_quiver_consensus_3071914_3070475

22. Aldehyde:NAD+ oxidoreductase, EC 1.2.1.3, 1.1.1.70
   H2O + NAD + Perillaldehyde ⇌ 2 H+ + NADH + Perillic acid  (cytosol)
   Genes: gnl_DSMZ_unitig_0_quiver_consensus_1021411_1022826 or gnl_DSMZ_unitig_0_quiver_consensus_1032980_1034398 or gnl_DSMZ_unitig_0_quiver_consensus_1567961_1566486 or gnl_DSMZ_unitig_0_quiver_consensus_2879809_2881311 or gnl_DSMZ_unitig_0_quiver_consensus_3071914_3070475

23. FACOAL140(ISO), EC 6.2.1.3
   ATP + CoA + fa1 → PPi + AMP + fa1coa  (cytosol)
   Genes: gnl_DSMZ_unitig_0_quiver_consensus_1199479_1197977 or gnl_DSMZ_unitig_0_quiver_consensus_1282971_1281625 or gnl_DSMZ_unitig_0_quiver_consensus_502272_503708 or gnl_DSMZ_unitig_0_quiver_consensus_905766_904294

24. FACOAL150(anteiso), EC 6.2.1.3
   ATP + CoA + fa4 → PPi + AMP + fa4coa  (cytosol)
   Genes: gnl_DSMZ_unitig_0_quiver_consensus_1199479_1197977 or gnl_DSMZ_unitig_0_quiver_consensus_1282971_1281625 or gnl_DSMZ_unitig_0_quiver_consensus_502272_503708 or gnl_DSMZ_unitig_0_quiver_consensus_905766_904294

25. FACOAL150(ISO), EC 6.2.1.3
   ATP + CoA + fa3 → PPi + AMP + fa3coa  (cytosol)
   Genes: gnl_DSMZ_unitig_0_quiver_consensus_1199479_1197977 or gnl_DSMZ_unitig_0_quiver_consensus_1282971_1281625 or gnl_DSMZ_unitig_0_quiver_consensus_502272_503708 or gnl_DSMZ_unitig_0_quiver_consensus_905766_904294

26. FACOAL160(ISO), EC 6.2.1.3
   ATP + CoA + fa6 → PPi + AMP + fa6coa  (cytosol)
   Genes: gnl_DSMZ_unitig_0_quiver_consensus_1199479_1197977 or gnl_DSMZ_unitig_0_quiver_consensus_1282971_1281625 or gnl_DSMZ_unitig_0_quiver_consensus_502272_503708 or gnl_DSMZ_unitig_0_quiver_consensus_905766_904294

27. FACOAL170(anteiso), EC 6.2.1.3
   ATP + CoA + fa12 → PPi + AMP + fa12coa  (cytosol)
   Genes: gnl_DSMZ_unitig_0_quiver_consensus_1199479_1197977 or gnl_DSMZ_unitig_0_quiver_consensus_1282971_1281625 or gnl_DSMZ_unitig_0_quiver_consensus_502272_503708 or gnl_DSMZ_unitig_0_quiver_consensus_905766_904294

28. FACOAL170(ISO), EC 6.2.1.3
   ATP + CoA + fa11 → PPi + AMP + fa11coa  (cytosol)
   Genes: gnl_DSMZ_unitig_0_quiver_consensus_1199479_1197977 or gnl_DSMZ_unitig_0_quiver_consensus_1282971_1281625 or gnl_DSMZ_unitig_0_quiver_consensus_502272_503708 or gnl_DSMZ_unitig_0_quiver_consensus_905766_904294

29. acyl-coenzyme A ligase, EC 6.2.1.3
   ATP + CoA + Myristic acid → PPi + H+ + AMP + Myristoyl-CoA  (cytosol)
   Genes: gnl_DSMZ_unitig_0_quiver_consensus_1199479_1197977 or gnl_DSMZ_unitig_0_quiver_consensus_1282971_1281625 or gnl_DSMZ_unitig_0_quiver_consensus_502272_503708 or gnl_DSMZ_unitig_0_quiver_consensus_905766_904294

30. fatty-acid-CoA ligase (decanoate transport via vectoral Co-A coupling), EC 6.2.1.3
   ATP [cytosol] + CoA [cytosol] + H+ [extracellular space] + Decanoate [extracellular space] → PPi [cytosol] + 2 H+ [cytosol] + AMP [cytosol] + Decanoyl-CoA [cytosol]
   Genes: gnl_DSMZ_unitig_0_quiver_consensus_1199479_1197977 or gnl_DSMZ_unitig_0_quiver_consensus_1282971_1281625 or gnl_DSMZ_unitig_0_quiver_consensus_502272_503708 or gnl_DSMZ_unitig_0_quiver_consensus_905766_904294

31. fatty-acid-CoA ligase (dodecanoate transport via vectoral Co-A coupling), EC 6.2.1.3
   ATP [cytosol] + CoA [cytosol] + H+ [extracellular space] + ddca [extracellular space] → PPi [cytosol] + 2 H+ [cytosol] + AMP [cytosol] + Lauroyl-CoA [cytosol]
   Genes: gnl_DSMZ_unitig_0_quiver_consensus_1199479_1197977 or gnl_DSMZ_unitig_0_quiver_consensus_1282971_1281625 or gnl_DSMZ_unitig_0_quiver_consensus_502272_503708 or gnl_DSMZ_unitig_0_quiver_consensus_905766_904294

32. fatty-acid-CoA ligase (tetradecanoate transport via vectoral Co-A coupling), EC 6.2.1.3
   ATP [cytosol] + CoA [cytosol] + H+ [extracellular space] + Myristic acid [extracellular space] → PPi [cytosol] + 2 H+ [cytosol] + AMP [cytosol] + Myristoyl-CoA [cytosol]
   Genes: gnl_DSMZ_unitig_0_quiver_consensus_1199479_1197977 or gnl_DSMZ_unitig_0_quiver_consensus_1282971_1281625 or gnl_DSMZ_unitig_0_quiver_consensus_502272_503708 or gnl_DSMZ_unitig_0_quiver_consensus_905766_904294

33. fatty-acid-CoA ligase (tetradecenoate transport via vectoral Co-A coupling), EC 6.2.1.3
   ATP [cytosol] + CoA [cytosol] + H+ [extracellular space] + tetradecenoate [extracellular space] → PPi [cytosol] + H+ [cytosol] + AMP [cytosol] + Tetradecenoyl-CoA [cytosol]
   Genes: gnl_DSMZ_unitig_0_quiver_consensus_1199479_1197977 or gnl_DSMZ_unitig_0_quiver_consensus_1282971_1281625 or gnl_DSMZ_unitig_0_quiver_consensus_502272_503708 or gnl_DSMZ_unitig_0_quiver_consensus_905766_904294

34. fatty-acid-CoA ligase (hexadecanoate transport via vectoral Co-A coupling), EC 6.2.1.3
   ATP [cytosol] + CoA [cytosol] + H+ [extracellular space] + Palmitate [extracellular space] → PPi [cytosol] + 2 H+ [cytosol] + AMP [cytosol] + Palmitoyl-CoA [cytosol]
   Genes: gnl_DSMZ_unitig_0_quiver_consensus_1199479_1197977 or gnl_DSMZ_unitig_0_quiver_consensus_1282971_1281625 or gnl_DSMZ_unitig_0_quiver_consensus_502272_503708 or gnl_DSMZ_unitig_0_quiver_consensus_905766_904294

35. fatty-acid-CoA ligase (hexadecenoate transport via vectoral Co-A coupling), EC 6.2.1.3
   ATP [cytosol] + CoA [cytosol] + H+ [extracellular space] + hexadecenoate [extracellular space] → PPi [cytosol] + H+ [cytosol] + AMP [cytosol] + Hexadecenoyl-CoA [cytosol]
   Genes: gnl_DSMZ_unitig_0_quiver_consensus_1199479_1197977 or gnl_DSMZ_unitig_0_quiver_consensus_1282971_1281625 or gnl_DSMZ_unitig_0_quiver_consensus_502272_503708 or gnl_DSMZ_unitig_0_quiver_consensus_905766_904294

36. fatty-acid-CoA ligase (octadecanoate transport via vectoral Co-A coupling), EC 6.2.1.3
   ATP [cytosol] + CoA [cytosol] + H+ [extracellular space] + ocdca [extracellular space] → PPi [cytosol] + 2 H+ [cytosol] + AMP [cytosol] + strcoa [cytosol]
   Genes: gnl_DSMZ_unitig_0_quiver_consensus_1199479_1197977 or gnl_DSMZ_unitig_0_quiver_consensus_1282971_1281625 or gnl_DSMZ_unitig_0_quiver_consensus_502272_503708 or gnl_DSMZ_unitig_0_quiver_consensus_905766_904294

37. fatty-acid-CoA ligase (octadecenoate transport via vectoral Co-A coupling), EC 6.2.1.3
   ATP [cytosol] + CoA [cytosol] + H+ [extracellular space] + octadecenoate [extracellular space] → PPi [cytosol] + H+ [cytosol] + AMP [cytosol] + Octadecenoyl-CoA [cytosol]
   Genes: gnl_DSMZ_unitig_0_quiver_consensus_1199479_1197977 or gnl_DSMZ_unitig_0_quiver_consensus_1282971_1281625 or gnl_DSMZ_unitig_0_quiver_consensus_502272_503708 or gnl_DSMZ_unitig_0_quiver_consensus_905766_904294

38. fatty-acid-CoA ligase (hexanoate transport via vectoral Co-A coupling), EC 6.2.1.3
   ATP [cytosol] + CoA [cytosol] + H+ [extracellular space] + Hexanoate [extracellular space] → PPi [cytosol] + 2 H+ [cytosol] + AMP [cytosol] + Hexanoyl-CoA [cytosol]
   Genes: gnl_DSMZ_unitig_0_quiver_consensus_1199479_1197977 or gnl_DSMZ_unitig_0_quiver_consensus_1282971_1281625 or gnl_DSMZ_unitig_0_quiver_consensus_502272_503708 or gnl_DSMZ_unitig_0_quiver_consensus_905766_904294

39. fatty-acid-CoA ligase (octanoate transport via vectoral Co-A coupling), EC 6.2.1.3
   ATP [cytosol] + CoA [cytosol] + H+ [extracellular space] + octanoate [extracellular space] → PPi [cytosol] + 2 H+ [cytosol] + AMP [cytosol] + Octanoyl-CoA [cytosol]
   Genes: gnl_DSMZ_unitig_0_quiver_consensus_1199479_1197977 or gnl_DSMZ_unitig_0_quiver_consensus_1282971_1281625 or gnl_DSMZ_unitig_0_quiver_consensus_502272_503708 or gnl_DSMZ_unitig_0_quiver_consensus_905766_904294

40. fatty-acid--CoA ligase (octadecynoate), EC 6.2.1.3
   ATP + CoA + octadecynoate → PPi + AMP + Octadecynoyl-CoA  (cytosol)
   Genes: gnl_DSMZ_unitig_0_quiver_consensus_1199479_1197977 or gnl_DSMZ_unitig_0_quiver_consensus_1282971_1281625 or gnl_DSMZ_unitig_0_quiver_consensus_502272_503708 or gnl_DSMZ_unitig_0_quiver_consensus_905766_904294

41. acyl-coenzyme A ligase, EC 6.2.1.3
   ATP + CoA + ocdca → PPi + H+ + AMP + strcoa  (cytosol)
   Genes: gnl_DSMZ_unitig_0_quiver_consensus_1199479_1197977 or gnl_DSMZ_unitig_0_quiver_consensus_1282971_1281625 or gnl_DSMZ_unitig_0_quiver_consensus_502272_503708 or gnl_DSMZ_unitig_0_quiver_consensus_905766_904294

42. acyl-coenzyme A ligase, EC 6.2.1.3
   ATP + CoA + ddca → PPi + H+ + AMP + Lauroyl-CoA  (cytosol)
   Genes: gnl_DSMZ_unitig_0_quiver_consensus_1199479_1197977 or gnl_DSMZ_unitig_0_quiver_consensus_1282971_1281625 or gnl_DSMZ_unitig_0_quiver_consensus_502272_503708 or gnl_DSMZ_unitig_0_quiver_consensus_905766_904294

43. fatty-acid--CoA ligase (decanoate), peroxisomal, EC 6.2.1.3
   ATP + CoA + Decanoate → PPi + H+ + AMP + Decanoyl-CoA  (cytosol)
   Genes: gnl_DSMZ_unitig_0_quiver_consensus_1199479_1197977 or gnl_DSMZ_unitig_0_quiver_consensus_1282971_1281625 or gnl_DSMZ_unitig_0_quiver_consensus_502272_503708 or gnl_DSMZ_unitig_0_quiver_consensus_905766_904294

44. 1-octanal dehydrogenase (NAD+), EC 1.2.1.3, 1.1.1.70
   H2O + NAD + octanal ⇌ 2 H+ + NADH + octanoate  (cytosol)
   Genes: gnl_DSMZ_unitig_0_quiver_consensus_1021411_1022826 or gnl_DSMZ_unitig_0_quiver_consensus_1032980_1034398 or gnl_DSMZ_unitig_0_quiver_consensus_1567961_1566486 or gnl_DSMZ_unitig_0_quiver_consensus_2879809_2881311 or gnl_DSMZ_unitig_0_quiver_consensus_3071914_3070475

45. octanoyl-CoA ligase, EC 6.2.1.3
   ATP + CoA + octanoate → PPi + H+ + AMP + Octanoyl-CoA  (cytosol)
   Genes: gnl_DSMZ_unitig_0_quiver_consensus_1199479_1197977 or gnl_DSMZ_unitig_0_quiver_consensus_1282971_1281625 or gnl_DSMZ_unitig_0_quiver_consensus_502272_503708 or gnl_DSMZ_unitig_0_quiver_consensus_905766_904294

46. fatty aldehyde dehydrogenase, EC 1.2.1.3, 1.1.1.70
   H2O + NAD + 1-Octanal ⇌ 2 H+ + NADH + octanoate  (cytosol)
   Genes: gnl_DSMZ_unitig_0_quiver_consensus_1021411_1022826 or gnl_DSMZ_unitig_0_quiver_consensus_1032980_1034398 or gnl_DSMZ_unitig_0_quiver_consensus_1567961_1566486 or gnl_DSMZ_unitig_0_quiver_consensus_2879809_2881311 or gnl_DSMZ_unitig_0_quiver_consensus_3071914_3070475

47. fatty-acid--CoA ligase (Iso-C16:1), EC 6.2.1.3
   ATP + CoA + Fatty acid (Iso-C16:1) ⇌ PPi + H+ + AMP + Iso-C16:1 CoA  (cytosol)
   Genes: gnl_DSMZ_unitig_0_quiver_consensus_1199479_1197977 or gnl_DSMZ_unitig_0_quiver_consensus_1282971_1281625 or gnl_DSMZ_unitig_0_quiver_consensus_502272_503708 or gnl_DSMZ_unitig_0_quiver_consensus_905766_904294

48. fatty-acid--CoA ligase (anteiso-C17:1), EC 6.2.1.3
   ATP + CoA + Fatty acid (Anteiso-C17:1) ⇌ PPi + H+ + AMP + Anteiso-C17:1 CoA  (cytosol)
   Genes: gnl_DSMZ_unitig_0_quiver_consensus_1199479_1197977 or gnl_DSMZ_unitig_0_quiver_consensus_1282971_1281625 or gnl_DSMZ_unitig_0_quiver_consensus_502272_503708 or gnl_DSMZ_unitig_0_quiver_consensus_905766_904294

49. fatty-acid--CoA ligase (Iso-C17:1), EC 6.2.1.3
   ATP + CoA + Fatty acid (Iso-C17:1) ⇌ PPi + H+ + AMP + Iso-C17:1 CoA  (cytosol)
   Genes: gnl_DSMZ_unitig_0_quiver_consensus_1199479_1197977 or gnl_DSMZ_unitig_0_quiver_consensus_1282971_1281625 or gnl_DSMZ_unitig_0_quiver_consensus_502272_503708 or gnl_DSMZ_unitig_0_quiver_consensus_905766_904294

50. fatty-acid--CoA ligase (Iso-C14:0), EC 6.2.1.3
   ATP + CoA + fa1 → PPi + AMP + Iso-C14:0 CoA  (cytosol)
   Genes: gnl_DSMZ_unitig_0_quiver_consensus_1199479_1197977 or gnl_DSMZ_unitig_0_quiver_consensus_1282971_1281625 or gnl_DSMZ_unitig_0_quiver_consensus_502272_503708 or gnl_DSMZ_unitig_0_quiver_consensus_905766_904294

51. fatty-acid--CoA ligase (anteiso-C15:0), EC 6.2.1.3
   ATP + CoA + fa4 → PPi + AMP + Anteiso-C15:0 CoA  (cytosol)
   Genes: gnl_DSMZ_unitig_0_quiver_consensus_1199479_1197977 or gnl_DSMZ_unitig_0_quiver_consensus_1282971_1281625 or gnl_DSMZ_unitig_0_quiver_consensus_502272_503708 or gnl_DSMZ_unitig_0_quiver_consensus_905766_904294

52. fatty-acid--CoA ligase (Iso-C15:0), EC 6.2.1.3
   ATP + CoA + fa3 → PPi + AMP + Iso-C15:0 CoA  (cytosol)
   Genes: gnl_DSMZ_unitig_0_quiver_consensus_1199479_1197977 or gnl_DSMZ_unitig_0_quiver_consensus_1282971_1281625 or gnl_DSMZ_unitig_0_quiver_consensus_502272_503708 or gnl_DSMZ_unitig_0_quiver_consensus_905766_904294

53. fatty-acid--CoA ligase (Iso-C16:0), EC 6.2.1.3
   ATP + CoA + fa6 → PPi + AMP + Iso-C16:0 CoA  (cytosol)
   Genes: gnl_DSMZ_unitig_0_quiver_consensus_1199479_1197977 or gnl_DSMZ_unitig_0_quiver_consensus_1282971_1281625 or gnl_DSMZ_unitig_0_quiver_consensus_502272_503708 or gnl_DSMZ_unitig_0_quiver_consensus_905766_904294

54. fatty-acid--CoA ligase (Iso-C17:0), EC 6.2.1.3
   ATP + CoA + fa11 → PPi + AMP + Iso-C17:0 CoA  (cytosol)
   Genes: gnl_DSMZ_unitig_0_quiver_consensus_1199479_1197977 or gnl_DSMZ_unitig_0_quiver_consensus_1282971_1281625 or gnl_DSMZ_unitig_0_quiver_consensus_502272_503708 or gnl_DSMZ_unitig_0_quiver_consensus_905766_904294

55. acyl coa transferase (c18:1(c9)), EC 6.2.1.3
   ATP + CoA + Oleate → PPi + H+ + AMP + cis-octadec-9-enoyl-coa  (cytosol)
   Genes: gnl_DSMZ_unitig_0_quiver_consensus_1199479_1197977 or gnl_DSMZ_unitig_0_quiver_consensus_1282971_1281625 or gnl_DSMZ_unitig_0_quiver_consensus_502272_503708 or gnl_DSMZ_unitig_0_quiver_consensus_905766_904294

56. 3-Butyn-1-al:NAD+ oxidoreductase, EC 1.2.1.3, 1.1.1.70
   H2O + NAD + 3-Butyn-1-al ⇌ 2 H+ + NADH + 3-Butynoate  (cytosol)
   Genes: gnl_DSMZ_unitig_0_quiver_consensus_1021411_1022826 or gnl_DSMZ_unitig_0_quiver_consensus_1032980_1034398 or gnl_DSMZ_unitig_0_quiver_consensus_1567961_1566486 or gnl_DSMZ_unitig_0_quiver_consensus_2879809_2881311 or gnl_DSMZ_unitig_0_quiver_consensus_3071914_3070475